Histidine metabolism in an organism or community that the file does not name
Subsystem of E. coli iJR904 (bioasp/meneco-pp), a genome-scale metabolic model of an organism or community that the file does not name. It holds 5 reactions.
The model file names no subsystems; reactions are grouped by the subsystem or pathway that their identifiers have in BiGG, VMH, KEGG or MetaCyc, so a group may be only a fragment of its pathway.

1. ATP phosphoribosyltransferase (ATPPRT), EC 2.4.2.17
   ATP C10H12N5O13P3 + 5-Phospho-alpha-D-ribose 1-diphosphate → 1-(5-Phosphoribosyl)-ATP + Diphosphate  (cytosol)

2. Histidinol-phosphatase (HISTP), EC 3.1.3.15
   H2O + L-Histidinol phosphate → Phosphate + L-Histidinol  (cytosol)

3. Histidinol dehydrogenase (HISTD), EC 1.1.1.23
   H2O + L-Histidinol + 2 NAD+ → 3 H+ + his-L + 2 NADH  (cytosol)

4. Imidazole-glycerol-3-phosphate synthase (IG3PS), EC 2.4.2.-, 4.1.3.-, 4.3.2.
   gln-L + 5-[(5-phospho-1-deoxyribulos-1-ylamino)methylideneamino]-1-(5-phosphoribosyl)imidazole-4-carboxamide → H+ + glu-L + D-erythro-1-(Imidazol-4-yl)glycerol 3-phosphate + 5-Amino-1-(5-Phospho-D-ribosyl)imidazole-4-carboxamide  (cytosol)

5. Imidazoleglycerol-phosphate dehydratase (IGPDH), EC 4.2.1.19
   D-erythro-1-(Imidazol-4-yl)glycerol 3-phosphate → 3-(Imidazol-4-yl)-2-oxopropyl phosphate + H2O  (cytosol)